peptidoglycan recycling II in an organism or community that the file does not name
Subsystem of output_orthofinder_from_IAI1 (PaulineGHG/aucomana), a genome-scale metabolic model of an organism or community that the file does not name. It holds 5 reactions and 8 genes.

1. N-acetylmuramoyl-l-alanine amidase II (RXN0-5225)
   GlcNAc-1,6-anhMurNAc-L-Ala-γ-D-Glu-DAP-D-Ala + H2O => N-acetyl-β-D-glucosamine-1,6-anhydro-N-acetyl-β-D-muramate + L-alanyl-γ-D-glutamyl-meso-2,6-diaminopimeloyl-D-alanine  (cytosol)
   Genes: (UTI89_C0118) or (UTI89_C4769) or (UTI89_C3218) or (UTI89_C2768)

2. beta N-acetyl-glucosaminidase (RXN0-5226)
   N-acetyl-β-D-glucosamine-1,6-anhydro-N-acetyl-β-D-muramate + H2O => N-acetyl-β-D-glucosamine + 1,6-anhydro-N-acetyl-β-muramate  (cytosol)
   Genes: UTI89_C1235

3. anhydro-N-acetylmuramic acid kinase (RXN0-4621)
   1,6-anhydro-N-acetyl-β-muramate + ATP + H2O => H+ + N-acetyl-D-muramate 6-phosphate + ADP  (cytosol)
   Genes: UTI89_C1831

4. L,D-carboxypeptidase A (RXN0-5227)
   L-alanyl-γ-D-glutamyl-meso-2,6-diaminopimeloyl-D-alanine + H2O => L-alanyl-γ-D-glutamyl-meso-diaminopimelate + D-alanine  (cytosol)
   Genes: UTI89_C1378

5. UDP-N-acetylmuramate:L-alanyl-gamma-D-glutamyl- meso-diaminopimelate ligase (RXN0-2361)
   UDP-N-acetyl-α-D-muramate + L-alanyl-γ-D-glutamyl-meso-diaminopimelate + ATP => H+ + UDP-N-acetyl-α-D-muramoyl-L-alanyl-γ-D-glutamyl-meso-2,6-diaminopimelate + ADP + phosphate  (cytosol)
   Genes: UTI89_C4837

Genes: UTI89_C4837, UTI89_C1831, UTI89_C0118, UTI89_C4769, UTI89_C3218, UTI89_C2768, UTI89_C1235, UTI89_C1378